model.sbml (mishakula-group/BioEMMA_article): Biotin metabolism
Organism: an organism or community that the file does not name
7 reactions and 10 genes.
The model file names no subsystems; reactions are grouped by the subsystem or pathway that their identifiers have in BiGG, VMH, KEGG or MetaCyc, so a group may be only a fragment of its pathway.

reaction | equation | compartment | EC | gene rule | PMID
Biotin:CoA ligase (AMP-forming) | ATP + BIOT => PPi + Biotinyl-5-AMP | cytosol | 6.2.1.11, 6.3.4.10, 6.3.4.11 | eco:b3973 | -
Biotinyl-5'-AMP:apo-[carboxylase] ligase (AMP-forming) | Biotinyl-5-AMP + Apo-[carboxylase] <=> AMP + 2 H+ + Holo-[carboxylase] | cytosol | 6.3.4.10, 6.3.4.11, 6.3.4.15 | eco:b3973 | -
6-Carboxyhexanoyl-Coa:L-Alanine C-Carboxyhexanoyltransferase (Decarboxylating) | L-Alanine + H+ + Pimeloyl-CoA <=> CoA + CO2 + 8-Amino-7-oxononanoate | cytosol | 2.3.1.47 | eco:b0776 | -
7,8-diaminonanoate transaminase | S-Adenosyl-L-methionine + 8-Amino-7-oxononanoate <=> 7-8-Diaminononanoate + S-Adenosyl-4-methylthio-2-oxobutanoate | cytosol | 2.6.1.62 | eco:b0774 | -
7,8-Diaminononanoate:carbon-dioxide cyclo-ligase | ATP + CO2 + 7-8-Diaminononanoate => ADP + Phosphate + 3 H+ + Dethiobiotin | cytosol | 6.3.3.3 | eco:b0778 or sgl:SG1466 or eco:b1593 | -
S-Adenosyl-L-Methionine:Malonyl-Coa O-Methyltransferase | S-Adenosyl-L-methionine + Malonyl-CoA <=> S-Adenosyl-homocysteine + Malonyl-CoA methyl ester | cytosol | 2.1.1.197 | eco:b0777 or tho:SP60_05695 or ipo:Ilyop_0229 | -
Pimelyl-[Acyl-Carrier Protein] Methyl Ester Hydrolase | H2O + O-[S-(6-methoxycarbonylhexanoyl)pantetheine-4'-phosphoryl]-L-serine(1-) residue <=> Methanol + 7-Hydroxy-7-oxoheptanoyl-[acyl-carrier protein] | cytosol | 3.1.1.85 | eco:b3412 | -

Genes: eco:b3973, eco:b0776, eco:b0777, tho:SP60_05695, ipo:Ilyop_0229, eco:b3412, eco:b0774, eco:b0778, sgl:SG1466, eco:b1593